peptidoglycan biosynthesis V (beta-lactam resistance) in an organism or community that the file does not name
Subsystem of HS (PaulineGHG/aucomana), a genome-scale metabolic model of an organism or community that the file does not name. It holds 4 reactions and 6 genes.

1. phospho-N-acetylmuramoyl-pentapeptide- transferase
   UDP-N-acetyl-α-D-muramoyl-L-alanyl-γ-D-glutamyl-L-lysyl-D-alanine + di-trans,octa-cis-undecaprenyl phosphate → undecaprenyl-diphospho-N-acetylmuramoyl-L-alanyl-γ-D-glutamyl-L-lysyl- D-alanine + UMP  (cytosol)
   Genes: CP000802_1_0093

2. undecaprenyldiphospho-muramoylpentapeptide beta-N-acetylglucosaminyltransferase
   undecaprenyl-diphospho-N-acetylmuramoyl-L-alanyl-γ-D-glutamyl-L-lysyl- D-alanine + UDP-N-acetyl-α-D-glucosamine → H+ + ditrans,octacis-undecaprenyldiphospho-N-acetyl-(N-acetylglucosaminyl)muramoyl-L-alanyl-γ-D-glutamyl-L-lysyl-D-alanine + UDP  (cytosol)
   Genes: CP000802_1_0096

3. penicillin-binding protein 1B
   2 ditrans,octacis-undecaprenyldiphospho-N-acetyl-(N-acetylglucosaminyl)muramoyl-L-alanyl-γ-D-isoglutaminyl-N-(β-D-asparaginyl)-L-lysyl-D-alanine → H+ + a peptidoglycan dimer (E. faecium, tetrapeptide) + di-trans,octa-cis-undecaprenyl diphosphate  (cytosol)
   Genes: (CP000802_1_0152) or (CP000802_1_3403) or (CP000802_1_0090) or (CP000802_1_3593)

4. penicillin-binding protein 1B
   a peptidoglycan with (L-alanyl-γ-D-glutamyl-L-lysyl-D-alanyl-D-alanine) pentapeptide + ditrans,octacis-undecaprenyldiphospho-N-acetyl-(N-acetyl-β-D-glucosaminyl)muramoyl-L-alanyl-γ-D-glutamyl-L-lysyl-D-alanyl-D-alanine → di-trans,octa-cis-undecaprenyl diphosphate + a peptidoglycan with (L-alanyl-γ-D-glutamyl-L-lysyl-D-alanyl-D-alanine) pentapeptide  (cytosol)
   Genes: (CP000802_1_0090) or (CP000802_1_0152) or (CP000802_1_3403) or (CP000802_1_3593)